Lactobacillus agilis strain UMNLA5 (Tjmoutinho/Lactobacillus), a genome-scale metabolic model of Ligilactobacillus agilis: subsystems with one or two reactions
The model file names no subsystems; reactions are grouped by the subsystem or pathway that their identifiers have in BiGG, VMH, KEGG or MetaCyc, so a group may be only a fragment of its pathway.

- H2O + NAD + trans-2-Methyl-5-isopropylhexa-2,5-dienal <=> NADH + 2 H+ + trans-2-Methyl-5-isopropylhexa-2,5-dienoic acid in the cytosol. trans-2-Methyl-5-isopropylhexa-2,5-dienal dehydrogenase (EC 1.2.1.-), encoded by 1601_._16_._peg_._1567.
- H2O + NAD + cis-2-Methyl-5-isopropylhexa-2,5-dienal <=> NADH + 2 H+ + cis-2-Methyl-5-isopropylhexa-2,5-dienoic acid in the cytosol. cis-2-Methyl-5-isopropylhexa-2,5-dienal dehydrogenase (EC 1.2.1.-), encoded by 1601_._16_._peg_._1567.
Subsystem: Limonene and pinene degradation

- S-Ribosylhomocysteine => Homocysteine + 4-5-dihydroxy-2-3-pentanedione in the cytosol. S-ribosylhomocysteine lyase (EC 4.4.1.21), encoded by 1601_._16_._peg_._1638 or 1601_._16_._peg_._886.
Subsystem: S-adenosyl-L-methionine cycle I

- H2O + H+ + Guanosine <=> NH3 + Xanthosine in the cytosol. Guanosine aminohydrolase (EC 3.5.4.15), encoded by 1601_._16_._peg_._1874.
Subsystem: superpathway of purines degradation in plants

- Glycerol-3-phosphate + Ubiquinone-8 => Glycerone-phosphate + Ubiquinol-8 in the cytosol. sn-glycerol 3-phosphate:ubiquinone-8 oxidoreductase (EC 1.1.5.3, 1.1.99.5), encoded by 1601_._16_._peg_._1794 or 1601_._16_._peg_._1800.
- Glycerol-3-phosphate + 2-Demethylmenaquinone 8 => Glycerone-phosphate + 2-Demethylmenaquinol 8 in the cytosol. anaerobic glycerol-3-phosphate dehydrogenase (EC 1.1.5.3, 1.1.99.5), encoded by 1601_._16_._peg_._1794 or 1601_._16_._peg_._1800.
Subsystem: glycerol-3-phosphate to cytochrome bo oxidase electron transfer

- H2O + PPi => 2 Phosphate + H+ in the cytosol. diphosphate phosphohydrolase (EC 3.6.1.1), encoded by 1601_._16_._peg_._1883.
Subsystem: (aminomethyl)phosphonate degradation

- H2O + N-Acetyl-beta-alanine <=> Acetate + beta-Alanine in the cytosol. N-Acetyl-beta-alanine amidohydrolase (EC 3.5.1.21), encoded by 1601_._16_._peg_._700.
- beta-Alanyl-CoA <=> NH3 + Acrylyl-CoA in the cytosol. beta-alanyl-CoA ammonia-lyase (acryloyl-CoA-forming) (EC 4.3.1.6), encoded by 1601_._16_._peg_._1641.
Subsystem: beta-Alanine metabolism

- CTP + Ciliatine <=> PPi + H+ + CMPciliatine in the cytosol. CTP:ethanolamine-phosphate cytidylyltransferase (EC 2.7.7.14), encoded by 1601_._16_._peg_._1229 or 1601_._16_._peg_._274.
Subsystem: Phosphonate and phosphinate metabolism

- H2O + Inositol 1-phosphate => Phosphate + L-Inositol in the cytosol. 1D-myo-Inositol 1-phosphate phosphohydrolase (EC 3.1.3.25), encoded by 1601_._16_._peg_._1021.
- H2O + Inositol 4-phosphate => Phosphate + L-Inositol in the cytosol. 1D-myo-Inositol 4-phosphate phosphohydrolase (EC 3.1.3.25), encoded by 1601_._16_._peg_._1021.
Subsystem: Inositol phosphate metabolism

- H2O + NAD + beta-Alanopine <=> NADH + Pyruvate + H+ + beta-Alanine in the cytosol. N-(D-1-carboxyethyl)-beta-alanine:NAD+ oxidoreductase (beta-alanine-forming) (EC 1.5.1.26), encoded by 1601_._16_._peg_._2195.
Subsystem: pyruvate fermentation to opines

- NAD + CoA + Acetaldehyde <=> NADH + Acetyl-CoA + H+ in the cytosol. acetaldehyde:NAD+ oxidoreductase (CoA-acetylating) (EC 1.2.1.10), encoded by 1601_._16_._peg_._27.
- 2-Oxoglutarate + L-Phenylalanine <=> L-Glutamate + Phenylpyruvate in the cytosol. L-Phenylalanine:2-oxoglutarate aminotransferase (EC 2.6.1.1, 2.6.1.5, 2.6.1.57), encoded by 1601_._16_._peg_._1870 or 1601_._16_._peg_._1872.
Subsystem: Phenylalanine metabolism

- 2 Acetyl-CoA <=> CoA + Acetoacetyl-CoA in the cytosol. Acetyl-CoA:acetyl-CoA C-acetyltransferase (EC 2.3.1.9), encoded by 1601_._16_._peg_._1699 or 1601_._16_._peg_._1699.
- NAD + 1-Alcohol <=> NADH + H+ + RCHO in the cytosol. primary_alcohol:NAD+ oxidoreductase (EC 1.1.1.1, 1.1.1.71), encoded by 1601_._16_._peg_._1002 or 1601_._16_._peg_._27 or 1601_._16_._peg_._290.
Subsystem: Fatty Acid Degradation

- H2O + 2 H+ + Citrulline <=> CO2 + NH3 + Ornithine in the cytosol. L-Citrulline N5-carbamoyldihydrolase (EC 3.5.1.20), encoded by 1601_._16_._peg_._2025 or 1601_._16_._peg_._868.
Subsystem: L-proline biosynthesis II (from arginine)

- UDP-N-acetyl-D-mannosamine + Undecaprenyl diphospho N-acetyl-glucosamine <=> UDP + N-Acetyl-beta-D-mannosaminyl-1,4-N-acetyl-D- glucosaminyldiphosphoundecaprenol in the cytosol. UDP-N-acetyl-D-mannosamine:N-acetyl-beta-D-glucosaminyldiphosphoundecaprenol beta-1,4-N-acetylmannosaminyltransferase (EC 2.4.1.187), encoded by 1601_._16_._peg_._698.
Subsystem: poly(ribitol phosphate) wall teichoic acid biosynthesis I (B. subtilis)

- S-Adenosyl-L-methionine + Cycloartenol <=> S-Adenosyl-homocysteine + H+ + 24-Methylenecycloartanol in the cytosol. rxn07312 (EC 2.1.1.41), encoded by 1601_._16_._peg_._2194.
- S-Adenosyl-L-methionine + Zymosterol <=> S-Adenosyl-homocysteine + H+ + Fecosterol in the cytosol. S-Adenosyl-L-methionine:zymosterol C-methyltransferase (EC 2.1.1.41), encoded by 1601_._16_._peg_._2194.
Subsystem: Steroid biosynthesis

- 2 Sucrose <=> D-Glucose + 1F-beta-D-Fructosylsucrose in the cytosol. sucrose:sucrose 1'-beta-D-fructosyltransferase (EC 2.4.1.99), encoded by 1601_._16_._peg_._1673.
Subsystem: fructan biosynthesis

- Glycerol [cytosol] <=> Glycerol [extracellular]. glycerol transport in/out via diffusion reversible, encoded by 1601_._16_._peg_._1197 or 1601_._16_._peg_._1795 or 1601_._16_._peg_._2142 or 1601_._16_._peg_._2259.
Subsystem: glycerol degradation I

- ATP + Dephospho-CoA <=> Adenine + 2'-(5''-triphosphoribosyl)-3'-dephospho-CoA in the cytosol. ATP:3'-dephospho-CoA 5-triphosphoribosyltransferase (EC 2.4.2.52, 2.7.8.25), encoded by 1601_._16_._peg_._154.
Subsystem: citrate lyase activation

- NADH + FMN + 2 H+ => NAD + FMNH2 in the cytosol. FMNH2:NAD+ oxidoreductase (EC 1.5.1.-, 1.5.1.29, 1.5.1.39), encoded by 1601_._16_._peg_._2228.
Subsystem: Butirosin and neomycin biosynthesis

- L-Arginine + Glyceraldehyde3-phosphate <=> Phosphate + H+ + L-N2-(2-Carboxyethyl)arginine in the cytosol. rxn03762 (EC 2.5.1.66), encoded by 1601_._16_._peg_._11 or 1601_._16_._peg_._1446.
Subsystem: Clavulanic acid biosynthesis

- ATP + Riboflavin <=> ADP + FMN + H+ in the cytosol. ATP:riboflavin 5'-phosphotransferase (EC 2.7.1.26), encoded by 1601_._16_._peg_._643 and 1601_._16_._peg_._643.
- ATP + FMN => PPi + FAD in the cytosol. ATP:FMN adenylyltransferase (EC 2.7.7.2), encoded by 1601_._16_._peg_._643 and 1601_._16_._peg_._643.
Subsystem: Riboflavin metabolism

- H2O + Acetyl-CoA + Acetoacetyl-CoA => CoA + H+ + HMG-CoA in the cytosol. acetyl-CoA:acetoacetyl-CoA C-acetyltransferase (thioester-hydrolysing, carboxymethyl-forming) (EC 2.3.3.10, 4.1.3.5), encoded by 1601_._16_._peg_._1563.
Subsystem: Synthesis and degradation of ketone bodies

- CMP + 2 H+ + Plasmenylethanolamine <=> CDPethanolamine + 1-Alkenyl-2-acylglycerol in the cytosol. rxn07261 (EC 2.7.8.1), encoded by 1601_._16_._peg_._1048.
- CDPethanolamine + 1-Alkyl-2-acylglycerol <=> CMP + 2 H+ + 1-Alkyl-2-acylglycerophosphoethanolamine in the cytosol. CDPethanolamine:1-alkyl-2-acylglycerol ethanolaminephosphotransferase (EC 2.7.8.1), encoded by 1601_._16_._peg_._1048.
Subsystem: Ether lipid metabolism

- ATP + Lipoate <=> PPi + Lipoyl-AMP in the cytosol. ATP:lipoate adenylyltransferase (EC 2.7.7.63), encoded by 1601_._16_._peg_._769.
Subsystem: Lipoic acid metabolism

- UDP-galactose + Undecaprenylphosphate <=> UMP + alpha-D-Galactosyl-diphosphoundecaprenol in the cytosol. UDP galactose:undecaprenyl-phosphate galactose phosphotransferase (EC 2.7.8.6), encoded by 1601_._16_._peg_._1260.
Subsystem: succinoglycan biosynthesis

- H2O + NAD + 1-Hydroxy-2-naphthaldehyde <=> NADH + 2 H+ + 1-Hydroxy-2-naphthoate in the cytosol. rxn03921 (EC 1.2.1.-), encoded by 1601_._16_._peg_._1567.
- H2O + NAD + o-Formylbenzoic acid <=> NADH + 2 H+ + Phthalate in the cytosol. 2-formylbenzoate:NAD+ oxidoreductase (EC 1.2.1.78), encoded by 1601_._16_._peg_._1567.
Subsystem: Polycyclic aromatic hydrocarbon degradation

- 2-Oxo-6-aminocaproate => H2O + H+ + delta1-Piperideine-2-carboxylate in the cytosol. 6-Amino-2-oxohexanoate cyclation, no gene assigned.
- H2O + NADP + Lysopine <=> NADPH + Pyruvate + L-Lysine + H+ in the cytosol. N2-(D-1-carboxylethyl)-L-lysine:NADP+ oxidoreductase (L-lysine-forming) (EC 1.5.1.16), encoded by 1601_._16_._peg_._701.
Subsystem: Lysine degradation

- S-Adenosyl-L-methionine + Apigenin <=> S-Adenosyl-homocysteine + H+ + Acacetin in the cytosol. S-Adenosyl-L-methionine:5,7,4'-trihydroxyflavone 4'-O-methyltransferase (EC 2.1.1.75), encoded by 1601_._16_._peg_._1943.
Subsystem: Flavone and flavonol biosynthesis

- Isopentenyldiphosphate + Farnesyldiphosphate => PPi + H+ + trans,trans,cis-Geranylgeranyl diphosphate in the cytosol. Farnesyl diphosphate:Isopentenyl diphosphate farnesyl cistransferase (EC 2.5.1.-), encoded by 1601_._16_._peg_._630.
Subsystem: rubber biosynthesis

- H2O + NADP + Nitrite <=> NADPH + H+ + Nitrate in the cytosol. nitrite:NADP+ oxidoreductase (EC 1.7.1.2, 1.7.1.3), encoded by 1601_._16_._peg_._2105.
Subsystem: Nitrogen metabolism

- DMAPP + Leachianone G <=> PPi + H+ + Sophoraflavanone G in the cytosol. dimethylallyl-diphosphate:leachianone-G 2''-dimethylallyltransferase (EC 2.5.1.71), encoded by 1601_._16_._peg_._1297.
Subsystem: sophoraflavanone G biosynthesis

- Phosphoenolpyruvate + Glycerone <=> Pyruvate + Glycerone-phosphate in the cytosol. Phosphoenolpyruvate:glycerone phosphotransferase (EC 2.7.1.121), encoded by 1601_._16_._peg_._2141 or 1601_._16_._peg_._2141 or 1601_._16_._peg_._2140 or 1601_._16_._peg_._2139.
Subsystem: glycerol degradation V

- NAD + 6-Phospho-D-gluconate <=> NADH + CO2 + D-Ribulose5-phosphate in the cytosol. rxn11040 (EC 1.1.1.343, 1.1.1.44), encoded by 1601_._16_._peg_._1558.
Subsystem: heterolactic fermentation

- H2O + NADP + 5-(2'-Formylethyl)-4,6-dihydroxypicolinate <=> NADPH + 2 H+ + 5-(2'-Carboxyethyl)-4,6-dihydroxypicolinate in the cytosol. rxn03366 (EC 1.2.1.-), encoded by 1601_._16_._peg_._1567.
- H2O + NAD + 5-(2'-Formylethyl)-4,6-dihydroxypicolinate <=> NADH + 2 H+ + 5-(2'-Carboxyethyl)-4,6-dihydroxypicolinate in the cytosol. rxn03365 (EC 1.2.1.-), encoded by 1601_._16_._peg_._1567.
Subsystem: Tryptophan metabolism

- ADP [cytosol] + Phosphate [cytosol] + 4 H+ [extracellular] <=> H2O [cytosol] + ATP [cytosol] + 3 H+ [cytosol]. F(1)-ATPase (EC 3.6.3.14, 7.1.2.2), encoded by 1601_._16_._peg_._158 and 1601_._16_._peg_._159 and 1601_._16_._peg_._160 and 1601_._16_._peg_._161 and 1601_._16_._peg_._162.
Subsystem: ATP biosynthesis

- CTP + KDO => PPi + H+ + CMP-KDO in the cytosol. CTP:3-deoxy-D-manno-octulosonate cytidylyltransferase (EC 2.7.7.38), encoded by 1601_._16_._peg_._631.
Subsystem: Lipopolysaccharide biosynthesis

- D-Lactate + Ubiquinone-8 => Pyruvate + Ubiquinol-8 in the cytosol. D-lactate dehydrogenase (EC 1.1.-.-, 1.1.2.4, 1.1.5.-), encoded by 1601_._16_._peg_._1305 or 1601_._16_._peg_._1589.
Subsystem: superpathway of methylglyoxal degradation

- NADH + H+ + Ubiquinone-8 => NAD + Ubiquinol-8 in the cytosol. dihydronicotinamide adenine dinucleotide-coenzyme Q reductase (EC 1.6.5.2, 1.6.5.3, 1.6.5.9), encoded by 1601_._16_._peg_._1788 or 1601_._16_._peg_._1898 or 1601_._16_._peg_._2073.
Subsystem: aerobic respiration I (cytochrome c)

- H2O + 2'-Hydroxybiphenyl-2-sulfinate <=> Sulfite + 2-Biphenylol in the cytosol. 2'-hydroxybiphenyl-2-sulfinate sulfohydrolase (EC 3.13.1.3), encoded by 1601_._16_._peg_._316.
Subsystem: dibenzothiophene desulfurization

- H2O + 3-Ketolactose <=> beta-D-Glucose + 3-Keto-beta-D-galactose in the cytosol. 3-Ketolactose galactohydrolase (EC 3.2.1.23), encoded by 1601_._16_._peg_._176.
Subsystem: lactose degradation II

- Violaxanthin <=> Neoxanthin in the cytosol. violaxanthin-neoxanthin isomerase (epoxide-opening) (EC 5.3.99.9), encoded by 1601_._16_._peg_._1338 or 1601_._16_._peg_._1349 or 1601_._16_._peg_._143 or 1601_._16_._peg_._1745 or 1601_._16_._peg_._390.
- 9'-cis-Neoxanthin <=> 9-cis-Violaxanthin in the cytosol. violaxanthin-neoxanthin isomerase (epoxide-opening) (EC 5.3.99.9), encoded by 1601_._16_._peg_._1338 or 1601_._16_._peg_._1349 or 1601_._16_._peg_._143 or 1601_._16_._peg_._1745 or 1601_._16_._peg_._390.
Subsystem: Carotenoid biosynthesis

- (Z)-Phenylacetaldehyde oxime <=> H2O + Benzyl cyanide in the cytosol. (Z)-phenylacetaldehyde-oxime hydro-lyase (EC 4.99.1.7), encoded by 1601_._16_._peg_._1925.
Subsystem: Cyanoamino acid metabolism

- NADH + H+ + Chloral hydrate <=> H2O + NAD + Trichloroethanol in the cytosol. Trichloroethanol:NAD+ oxidoreductase (EC 1.1.1.1), encoded by 1601_._16_._peg_._1002 or 1601_._16_._peg_._27 or 1601_._16_._peg_._290.
Subsystem: Metabolism of xenobiotics by cytochrome P450

- CMP-N-acetylneuraminate + GM3 <=> CMP + H+ + GD3 in the cytosol. CMP-N-acetylneuraminate:alpha-N-acetylneuraminyl-2,3-beta-D-galactoside alpha-2,8-N-acetylneuraminyltransferase (EC 2.4.99.8), encoded by 1601_._16_._peg_._1579.
- H2O + GM1 <=> Galactose + GM2 in the cytosol. D-Galactosyl-N-acetyl-D-galactosaminyl-(N-acetylneuraminyl)-D- galactosyl-D-glucosylceramide galactohydrolase (EC 3.2.1.23), encoded by 1601_._16_._peg_._176.
Subsystem: Glycosphingolipid biosynthesis - ganglio series

- H+ + 4-Carboxymuconolactone => CO2 + 3-oxoadipate-enol-lactone in the cytosol. 4-Carboxymuconolactone carboxy-lyase (EC 4.1.1.44), encoded by 1601_._16_._peg_._761.
- H2O + NAD + CO2 + Quinol => NADH + O2 + 2 H+ + 4-Hydroxybenzoate in the cytosol. 4-hydroxybenzoate,NADH:oxygen oxidoreductase (1-hydroxylating, decarboxylating) (EC 1.14.13.64), no gene assigned.
Subsystem: Benzoate degradation

- Homocysteine + S-Methyl-L-methionine <=> 2 L-Methionine + H+ in the cytosol. S-methylmethionine homocysteine transmethylase (EC 2.1.1.10), encoded by 1601_._16_._peg_._799.
Subsystem: L-methionine salvage from L-homocysteine

- NADPH + H+ + N2-Acetyl-L-aminoadipyl-delta-phosphate => NADP + Phosphate + N2-Acetyl-L-aminoadipate semialdehyde in the cytosol. rxn04658 (EC 1.2.1.-), encoded by 1601_._16_._peg_._1567.
Subsystem: L-lysine biosynthesis V

- Farnesyldiphosphate <=> PPi + H+ + alpha-Farnesene in the cytosol. (2E,6E)-farnesyl-diphosphate lyase [(3E,6E)-alpha-farnesene-forming] (EC 4.2.3.46), encoded by 1601_._16_._peg_._1721.
Subsystem: Sesquiterpenoid and triterpenoid biosynthesis

- PRPP + 5-FU <=> PPi + 5-Fluorouridine monophosphate in the cytosol. 5-fluorouridine monophosphate:diphosphate phospho-alpha-D-ribosyl-transferase (EC 2.4.2.10), encoded by 1601_._16_._peg_._844.
- H2O + H+ + 5'-Deoxy-5-fluorocytidine <=> NH3 + Doxifluridine in the cytosol. 5'-deoxy-5-fluorocytidine aminohydrolase (EC 3.5.4.5), encoded by 1601_._16_._peg_._1576.
Subsystem: Drug metabolism - other enzymes

- CO2 + 2-Oxobutyrate <=> H+ + Methyloxaloacetate in the cytosol. methyloxaloacetate carboxy-lyase (2-oxobutanoate-forming) (EC 4.1.1.3), encoded by 1601_._16_._peg_._1820.
Subsystem: C5-Branched dibasic acid metabolism

- NAD + 3,4-Dihydroxyphenylethyleneglycol <=> NADH + H+ + 3,4-Dihydroxymandelaldehyde in the cytosol. 3,4-Dihydroxyphenylethyleneglycol:NAD+ oxidoreductase (EC 1.1.1.1), encoded by 1601_._16_._peg_._1002 or 1601_._16_._peg_._27 or 1601_._16_._peg_._290.
Subsystem: Tyrosine metabolism

- ATP + Sedoheptulose7-phosphate <=> ADP + H+ + Sedoheptulose 1,7-bisphosphate in the cytosol. ATP:Sedoheptulose 7-phosphate 1-phosphotransferase (EC 2.7.1.11), encoded by 1601_._16_._peg_._1496 or (1601_._16_._peg_._744 or 1601_._16_._peg_._830).
Subsystem: sedoheptulose bisphosphate bypass

- dTDP-4-amino-4,6-dideoxy-D-glucose <=> NH3 + dTDP-3-oxo-4,6-dideoxy-D-glucose in the cytosol. dTDP-4-amino-4,6-dideoxy-D-glucose ammonia-lyase(dTDP-3-oxo-4,6-dideoxy-D-glucose-forming) (EC 4.3.1.-), encoded by 1601_._16_._peg_._1319.
Subsystem: Polyketide sugar unit biosynthesis

- NADP + D-glucose-6-phosphate <=> NADPH + H+ + 6-phospho-D-glucono-1-5-lactone in the cytosol. D-glucose-6-phosphate:NADP+ 1-oxidoreductase (EC 1.1.1.363, 1.1.1.49), encoded by 1601_._16_._peg_._89.
Subsystem: pentose phosphate pathway (oxidative branch) I

- 3 S-Adenosyl-L-methionine <=> 4 H+ + 3 5-Methylthioadenosine + Nicotianamine in the cytosol. S-adenosyl-L-methionine:S-adenosyl-L-methionine 3-amino-3-carboxypropyltransferase (EC 2.5.1.43), encoded by 1601_._16_._peg_._523.
Subsystem: 2'-deoxymugineic acid phytosiderophore biosynthesis

- D-Arabinonate <=> H2O + 2-Dehydro-3-deoxy-D-xylonate in the cytosol. D-Arabinonate hydro-lyase (EC 4.2.1.5), encoded by 1601_._16_._peg_._1776.
Subsystem: superpathway of pentose and pentitol degradation

- 1-4-Dihydroxy-2-naphthoate + Farnesylfarnesylgeraniol => CO2 + PPi + 2-Demethylmenaquinol 8 in the cytosol. 1,4-dihydroxy-2-naphthoate octaprenyltransferase (EC 2.5.1.74), no gene assigned.
- S-Adenosyl-L-methionine + 2-Demethylmenaquinol 8 => S-Adenosyl-homocysteine + H+ + Menaquinol 8 in the cytosol. S-adenosylmethione:2-demthylmenaquinole methyltransferase (menaquinone 8) (EC 2.1.1.163), no gene assigned.
Subsystem: superpathway of chorismate metabolism

- NAD + CoA + 4MOP => NADH + CO2 + Isovaleryl-CoA in the cytosol. 4-methyl-2-oxopentanoate:NAD+ oxidoreductase (CoA-mehtylpropanoylating) (EC 1.2.1.25), no gene assigned.
Subsystem: L-leucine degradation I

- NAD + CoA + 3MOP => NADH + CO2 + 2-Methylbutyryl-CoA in the cytosol. (S)-3-methyl-2-oxopentanoate:NAD+ 2-oxidoreductase (CoA-methylbutanoylating) (EC 1.2.1.-, 1.2.1.25), no gene assigned.
Subsystem: L-isoleucine degradation I

- UDP-N-acetylglucosamine + Undecaprenylphosphate => UMP + Undecaprenyl diphospho N-acetyl-glucosamine in the cytosol. UDP-N-acetyl-D-glucosamine:undecaprenyl-phosphate N-acetyl-D-glucosamine phosphotransferase (EC 2.7.8.33), no gene assigned.
Subsystem: enterobacterial common antigen biosynthesis